One subsystem of Path2Models BMID000000142154, a genome-scale metabolic model of Chlamydia trachomatis L2b/Canada1: 5 reactions and 3 genes.
The model assigns no subsystems; reactions are grouped by the KEGG pathway of their KEGG reaction, so a group may be only a fragment of its pathway. Arrows are two-way because the pipeline did not curate directions.

1. Hydrogen selenide:NADP+ oxidoreductase, EC 1.8.1.2, 1.8.1.9
   2 H(+) + 3 H2O + 3 NADP(+) + hydrogen selenide <=> 5 H(+) + selenous acid + 3 NADPH  (intracellular)
   Genes: L2BCAN1_00102

2. Selenomethionine:tRNAMet ligase (AMP-forming), EC 6.1.1.10
   diphosphate(3-) + AMP + Sem-tRNA(Met) <=> L-selenomethionine + ATP + tRNA(Met)  (intracellular)
   Genes: L2BCAN1_00034

3. L-selenocysteine selenide-lyase (L-alanine-forming), EC 4.4.1.16
   H(+) + L-alanine zwitterion + an oxidized electron acceptor + hydrogen selenide <=> AH2 + L-selenocysteine zwitterion  (intracellular)
   Genes: L2BCAN1_00728

4. Se-methyl-L-selenocysteine methaneselenol-lyase (deaminating; pyruvate-forming), EC 4.4.1.16
   H2O + Se-methyl-L-selenocysteine zwitterion <=> NH4(+) + pyruvate + methylselenol  (intracellular)
   Genes: L2BCAN1_00728

5. methaneselenol:NADP+ oxidoreductase, EC 1.8.1.9
   2 H2O + 2 NADP(+) + methylselenol <=> 2 H(+) + Methylselenic acid + 2 NADPH  (intracellular)
   Genes: L2BCAN1_00102

Genes: L2BCAN1_00102, L2BCAN1_00034, L2BCAN1_00728

Subsystem: Selenocompound metabolism